Synthesis and degradation of ketone bodies in Veillonella parvula (strain ATCC 10790 / DSM 2008 / JCM 12972 / Te3)
Subsystem of Path2Models BMID000000141083, a genome-scale metabolic model of Veillonella parvula (strain ATCC 10790 / DSM 2008 / JCM 12972 / Te3). It holds 1 reaction and 1 gene.
The model assigns no subsystems; reactions are grouped by the KEGG pathway of their KEGG reaction, so a group may be only a fragment of its pathway. Arrows are two-way because the pipeline did not curate directions.

1. Acetyl-CoA:acetyl-CoA C-acetyltransferase (MNXR341_i), EC 2.3.1.16, 2.3.1.9
   CoA + acetoacetyl-CoA(4-) <=> 2 acetyl-CoA(4-)  (intracellular)
   Genes: Vpar_0651